Cardiolipin Biosynthesis CL(12:0/16:0/i-19:0/23:0) (SMP0190837)

Organism: Homo sapiens
Category: Metabolite Pathway / Metabolic

Description
Cardiolipin (CL) is an important component of the inner mitochondrial membrane where it constitutes about 20% of the total lipid composition. It is essential for the optimal function of numerous enzymes that are involved in mitochondrial energy metabolism (Wikipedia). Cardiolipin biosynthesis occurs mainly in the mitochondria, but there also exists an alternative synthesis route for CDP-diacylglycerol that takes place in the endoplasmic reticulum. This second route may supplement this pathway. All membrane-localized enzymes are coloured dark green in the image. First, dihydroxyacetone phosphate (or glycerone phosphate) from glycolysis is used by the cytosolic enzyme glycerol-3-phosphate dehydrogenase [NAD(+)] to synthesize sn-glycerol 3-phosphate. Second, the mitochondrial outer membrane enzyme glycerol-3-phosphate acyltransferase esterifies an acyl-group to the sn-1 position of sn-glycerol 3-phosphate to form 1-acyl-sn-glycerol 3-phosphate (lysophosphatidic acid or LPA). Third, the enzyme 1-acyl-sn-glycerol-3-phosphate acyltransferase converts LPA into phosphatidic acid (PA or 1,2-diacyl-sn-glycerol 3-phosphate) by esterifying an acyl-group to the sn-2 position of the glycerol backbone. PA is then transferred to the inner mitochondrial membrane to continue cardiolipin synthesis. Fourth, magnesium-dependent phosphatidate cytidylyltransferase catalyzes the conversion of PA into CDP-diacylglycerol. Fifth, CDP-diacylglycerol--glycerol-3-phosphate 3-phosphatidyltransferase synthesizes phosphatidylglycerophosphate (PGP). Sixth, phosphatidylglycerophosphatase and protein-tyrosine phosphatase dephosphorylates PGP to form phosphatidylglycerol (PG). Last, cardiolipin synthase catalyzes the synthesis of cardiolipin by transferring a phosphatidyl group from a second CDP-diacylglycerol to PG. It requires a divalent metal cation cofactor.

References
PMID 16678169, PMID 21173190, PMID 22409430, PMID 16460752, PMID 24549054, PMID 7772607, PMID 14702039, PMID 17974005